AGORA 1.03 Gemella sanguinis M325: Propanoate metabolism
Organism: Gemella sanguinis M325
7 reactions and 6 genes.

reaction | equation | compartment | EC | gene rule | PMID
2-Hydroxybutyrate:NAD+ Oxidoreductase | 2-Hydroxybutyrate + NAD+ <=> 2-Oxobutanoate + H+ + NADH | cytosol | 1.1.1.27 | g.2335.peg.1554 | -
2-Oxobutanoate formate lyase | 2-Oxobutanoate + CoA => Formate + Propanoyl-CoA | cytosol | 2.3.1, 2.3.1.54 | g.2335.peg.1106 | -
Phosphate acetyltransferase | phosphate + Propanoyl-CoA => CoA + Propanoyl phosphate | cytosol | 2.3.1.222, 2.3.1.8 | g.2335.peg.743 | -
Propionate kinase | ADP + Propanoyl phosphate <=> ATP + propionate | cytosol | 2.7.2.15 | g.2335.peg.200 | -
S 2 Methyl 3 oxopropanoyl CoA pyruvate carboxyltransferase | (S)-methylmalonyl-CoA(5-) + pyruvate <=> Oxaloacetate + Propanoyl-CoA | cytosol | - | g.2335.peg.964 | -
Malonyl CoA pyruvate carboxytransferase | Malonyl-CoA + pyruvate <=> Acetyl-CoA + Oxaloacetate | cytosol | - | g.2335.peg.964 | -
3-Oxopropanoate:NADP+ oxidoreductase (decarboxylating, CoA-acetylating) | CoA + 3-oxopropanoate + NADP+ <=> H+ + Malonyl-CoA + NADPH | cytosol | - | g.2335.peg.316 | -